Cup4G11_base (Unsaif/metabolic_modelling_advancements): Threonine and Lysine Metabolism
Organism: an organism or community that the file does not name
13 reactions and 24 genes.
The model file names no subsystems; reactions are grouped by the subsystem or pathway that their identifiers have in BiGG, VMH, KEGG or MetaCyc, so a group may be only a fragment of its pathway.

1. Aspartate-semialdehyde dehydrogenase, EC 1.2.1.11
   L-Aspartate 4-semialdehyde + NADP+ + Phosphate ⇌ 4-Phospho-L-aspartate + H+ + NADPH  (cytosol)
   Genes: WP_043348001.1

2. Aspartate kinase, EC 2.7.2.4
   L-Aspartate + ATP ⇌ 4-Phospho-L-aspartate + ADP  (cytosol)
   Genes: WP_043344971.1

3. L-allo-threonine dehydrogenase, EC 1.1.1.381
   L-Allo-threonine + NADP+ ⇌ L-2-Amino-3-oxobutanoate + H+ + NADPH  (cytosol)
   Genes: WP_043357097.1 or WP_043358168.1

4. Dihydrodipicolinate synthase
   L-Aspartate 4-semialdehyde + Pyruvate → 2,3-Dihydrodipicolinate + H+ + 2 H2O  (cytosol)
   Genes: WP_006163130.1 or WP_043344413.1 or WP_043344633.1 or WP_082054929.1

5. Dihydrodipicolinate reductase (NADPH), EC 1.3.1.26
   2,3-Dihydrodipicolinate + H+ + NADPH → NADP+ + 2,3,4,5-Tetrahydrodipicolinate  (cytosol)
   Genes: WP_043349554.1 or WP_043350043.1

6. Tetrahydrodipicolinate succinylase, EC 2.3.1.117
   H2O + Succinyl-CoA + 2,3,4,5-Tetrahydrodipicolinate → CoA + N-Succinyl-2-L-amino-6-oxoheptanedioate  (cytosol)
   Genes: WP_043346976.1 or WP_052494654.1

7. Succinyldiaminopimelate transaminase, EC 2.6.1.17
   2-Oxoglutarate + N-Succinyl-LL-2,6-diaminoheptanedioate ⇌ L-Glutamate + N-Succinyl-2-L-amino-6-oxoheptanedioate  (cytosol)
   Genes: WP_043343225.1 or WP_043349251.1 or WP_043351981.1

8. Homoserine kinase, EC 2.7.1.39
   ATP + L-Homoserine → ADP + H+ + O-Phospho-L-homoserine  (cytosol)
   Genes: WP_043348327.1

9. Threonine synthase, EC 4.2.3.1
   H2O + O-Phospho-L-homoserine → Phosphate + L-Threonine  (cytosol)
   Genes: WP_043347216.1

10. Succinyl-diaminopimelate desuccinylase, EC 3.5.1.18
   H2O + N-Succinyl-LL-2,6-diaminoheptanedioate → LL-2,6-Diaminoheptanedioate + Succinate  (cytosol)
   Genes: WP_043346984.1 or WP_043352805.1 or WP_043355539.1 or WP_043356278.1

11. Diaminopimelate epimerase, EC 5.1.1.7
   LL-2,6-Diaminoheptanedioate ⇌ Meso-2,6-Diaminoheptanedioate  (cytosol)
   Genes: WP_043343099.1

12. Diaminopimelate decarboxylase, EC 4.1.1.20
   Meso-2,6-Diaminoheptanedioate + H+ → CO2 + L-Lysine  (cytosol)
   Genes: WP_043350304.1

13. Lysine decarboxylase, EC 4.1.1.18
   H+ + L-Lysine → 1,5-Diaminopentane + CO2  (cytosol)
   Genes: WP_043348756.1

Genes: WP_043348001.1, WP_043344971.1, WP_043357097.1, WP_043358168.1, WP_043350304.1, WP_043343099.1, WP_043349554.1, WP_043350043.1, WP_006163130.1, WP_043344413.1, WP_043344633.1, WP_082054929.1, WP_043348327.1, WP_043348756.1, WP_043346984.1, WP_043352805.1, WP_043355539.1, WP_043356278.1, WP_043343225.1, WP_043349251.1, WP_043351981.1, WP_043346976.1, WP_052494654.1, WP_043347216.1